One subsystem of Model Exported from COBRA Toolbox (hongzhonglu/yeast_GEM_multi_omics_analysis), a genome-scale metabolic model of Saccharomyces cerevisiae S288C: 22 reactions and 11 genes.

- farnesyl diphosphate + isopentenyl diphosphate => diphosphate + geranylgeranyl diphosphate in the cytoplasm. cis-prenyltransferase step 01, encoded by RER2 [YBR002C] or SRT1 [YMR101C].
- isopentenyl diphosphate + pentaprenyl diphosphate => diphosphate + hexaprenyl diphosphate in the cytoplasm. cis-prenyltransferase step 03, encoded by RER2 [YBR002C] or SRT1 [YMR101C].
- hexaprenyl diphosphate + isopentenyl diphosphate => diphosphate + heptaprenyl diphosphate in the cytoplasm. cis-prenyltransferase step 04, encoded by RER2 [YBR002C] or SRT1 [YMR101C].
- heptaprenyl diphosphate + isopentenyl diphosphate => diphosphate + octaprenyl diphosphate in the cytoplasm. cis-prenyltransferase step 05, encoded by RER2 [YBR002C] or SRT1 [YMR101C].
- isopentenyl diphosphate + octaprenyl diphosphate => diphosphate + nonaprenyl diphosphate in the cytoplasm. cis-prenyltransferase step 06, encoded by RER2 [YBR002C] or SRT1 [YMR101C].
- isopentenyl diphosphate + nonaprenyl diphosphate => decaprenyl diphosphate + diphosphate in the cytoplasm. cis-prenyltransferase step 07, encoded by RER2 [YBR002C] or SRT1 [YMR101C].
- decaprenyl diphosphate + isopentenyl diphosphate => diphosphate + undecaprenyl diphosphate in the cytoplasm. cis-prenyltransferase step 08, encoded by RER2 [YBR002C] or SRT1 [YMR101C].
- isopentenyl diphosphate + undecaprenyl diphosphate => diphosphate + dodecaprenyl diphosphate in the cytoplasm. cis-prenyltransferase step 09, encoded by RER2 [YBR002C] or SRT1 [YMR101C].
- dodecaprenyl diphosphate + isopentenyl diphosphate => diphosphate + tridecaprenyl diphosphate in the cytoplasm. cis-prenyltransferase step 10, encoded by RER2 [YBR002C] or SRT1 [YMR101C].
- isopentenyl diphosphate + tridecaprenyl diphosphate => diphosphate + tetradecaprenyl diphosphate in the cytoplasm. cis-prenyltransferase step 11, encoded by RER2 [YBR002C] or SRT1 [YMR101C].
- isopentenyl diphosphate + tetradecaprenyl diphosphate => diphosphate + pentadecaprenyl diphosphate in the cytoplasm. cis-prenyltransferase step 12, encoded by RER2 [YBR002C] or SRT1 [YMR101C].
- isopentenyl diphosphate + pentadecaprenyl diphosphate => diphosphate + hexadecaprenyl diphosphate in the cytoplasm. cis-prenyltransferase step 13, encoded by RER2 [YBR002C] or SRT1 [YMR101C].
- acetoacetyl-CoA + acetyl-CoA + H2O => 3-hydroxy-3-methylglutaryl-CoA + CoA + H+ in the cytoplasm. hydroxymethylglutaryl CoA synthase, encoded by ERG13 [YML126C]. alternative MetaNetX ID MNXR100660 (PR #220)
- 3-hydroxy-3-methylglutaryl-CoA + 2 H+ + 2 NADPH => (R)-mevalonate + CoA + 2 NADP(+) in the cytoplasm. hydroxymethylglutaryl CoA reductase, encoded by HMG2 [YLR450W] or HMG1 [YML075C]. alternative MetaNetX ID MNXR100659 (PR #220)
- (R)-mevalonate + CTP => (R)-5-phosphomevalonic acid + CDP + H+ in the cytoplasm. mevalonate kinase (ctp), encoded by ERG12 [YMR208W].
- (R)-5-phosphomevalonic acid + ATP => (R)-5-diphosphomevalonic acid + ADP in the cytoplasm. phosphomevalonate kinase, encoded by ERG8 [YMR220W].
- (R)-5-diphosphomevalonic acid + ATP => ADP + CO2 + isopentenyl diphosphate + phosphate in the cytoplasm. mevalonate pyrophoshate decarboxylase, encoded by MVD1 [YNR043W].
- isopentenyl diphosphate + prenyl diphosphate(3-) => diphosphate + geranyl diphosphate in the cytoplasm. dimethylallyltranstransferase, encoded by ERG20 [YJL167W].
- geranyl diphosphate + isopentenyl diphosphate => farnesyl diphosphate + diphosphate in the cytoplasm. geranyltranstransferase, encoded by ERG20 [YJL167W].
- isopentenyl diphosphate <=> prenyl diphosphate(3-) in the cytoplasm. isopentenyl-diphosphate D-isomerase, encoded by IDI1 [YPL117C].
- acetoacetyl-CoA + acetyl-CoA + H2O => 3-hydroxy-3-methylglutaryl-CoA + CoA + H+ in the cytoplasm. hydroxymethylglutaryl CoA synthase, encoded by ERG13 [YML126C].
- isopentenyl diphosphate + pentaprenyl diphosphate => diphosphate + hexaprenyl diphosphate in the cytoplasm. trans-pentaprenyltranstransferase, encoded by COQ1 [YBR003W].

Genes: RER2, SRT1, ERG20, HMG2, HMG1, ERG13, IDI1, ERG12, MVD1, ERG8, COQ1

Subsystem: Terpenoid backbone biosynthesis